Pathway: D-Amino acid metabolism - Acidovorax sp. KKS102
KEGG pathway ack00470
Organism: Acidovorax sp. KKS102 (Prokaryotes > Bacteria > Betaproteobacteria > Acidovorax)
Genes are placed on KEGG's reference pathway by orthology. The organism may not use every step.
Class: Metabolism > Metabolism of other amino acids

## Hydroxyproline degradation, trans-4-hydroxy-L-proline => 2-oxoglutarate (module M00948, complete in this genome)
Step 1: Hydroxyproline <=> cis-4-Hydroxy-D-proline (R03296, EC 5.1.1.8). Catalysed by 4-hydroxyproline epimerase: C380_11045.
Step 2: cis-4-Hydroxy-D-proline => 1-Pyrroline-4-hydroxy-2-carboxylate. cis-4-Hydroxy-D-proline + Acceptor <=> 1-Pyrroline-4-hydroxy-2-carboxylate + Reduced acceptor (R11428, EC 1.5.99.-). Catalysed by D-hydroxyproline dehydrogenase subunit beta: C380_11040; D-hydroxyproline dehydrogenase subunit alpha: C380_11030; D-hydroxyproline dehydrogenase subunit gamma: C380_11035.
Step 3: 1-Pyrroline-4-hydroxy-2-carboxylate => 2,5-Dioxopentanoate. 1-Pyrroline-4-hydroxy-2-carboxylate + H2O <=> 2,5-Dioxopentanoate + Ammonia (R02280, EC 3.5.4.22). Catalysed by 1-pyrroline-4-hydroxy-2-carboxylate deaminase: C380_11050.
Step 4: 2,5-Dioxopentanoate => 2-Oxoglutarate. 2,5-Dioxopentanoate + NADP+ + H2O <=> 2-Oxoglutarate + NADPH + H+ (R00264, EC 1.2.1.26). Catalysed by 2,5-dioxopentanoate dehydrogenase: C380_00975.

## Further reactions
D-Arginine => 5-Guanidino-2-oxopentanoate. D-Arginine + Acceptor + H2O <=> 5-Guanidino-2-oxopentanoate + Ammonia + Reduced acceptor (R11018, EC 1.4.99.6). Catalysed by D-arginine dehydrogenase: C380_11235.
L-Alanine <=> D-Alanine (R00401, EC 5.1.1.1). Catalysed by alanine racemase: alr (C380_01445).
D-Alanine => D-Alanyl-D-alanine. ATP + 2 D-Alanine <=> ADP + Orthophosphate + D-Alanyl-D-alanine (R01150, EC 6.3.2.4). Catalysed by D-alanine-D-alanine ligase: ddl (C380_03760).
L-Aspartate <=> D-Aspartate (R00491, EC 5.1.1.13). Catalysed by aspartate racemase: C380_06915, C380_22915.
D-Glutamine => D-Glutamate. D-Glutamine + H2O <=> D-Glutamate + Ammonia (R01579, EC 3.5.1.2, 3.5.1.38). Catalysed by glutaminase: C380_11625; glutamin-(asparagin-)ase: C380_03010.
D-Glutamate => UDP-N-acetylmuramoyl-L-alanyl-D-glutamate. ATP + UDP-N-acetylmuramoyl-L-alanine + D-Glutamate <=> ADP + Orthophosphate + UDP-N-acetylmuramoyl-L-alanyl-D-glutamate (R02783, EC 6.3.2.9). Catalysed by UDP-N-acetylmuramoylalanine--D-glutamate ligase: C380_03740.
L-Glutamate <=> D-Glutamate (R00260, EC 5.1.1.3). Catalysed by glutamate racemase: C380_15710.
D-Serine <=> Pyruvate. D-Serine <=> Pyruvate + Ammonia (R00221, EC 4.3.1.18). Catalysed by D-serine dehydratase: C380_11220.
D-Phenylalanine => Phenylpyruvate. D-Phenylalanine + H2O + Quinone <=> Phenylpyruvate + Ammonia + Hydroquinone (R01374, EC 1.4.5.1). Catalysed by D-amino-acid dehydrogenase: C380_00855, C380_06905, C380_21740, C380_09090.
D-Threonine <=> Acetaldehyde + Glycine. D-Threonine <=> Glycine + Acetaldehyde (R08195, EC 4.1.2.42). Catalysed by D-threonine aldolase: C380_21305.
LL-2,6-Diaminoheptanedioate <=> meso-2,6-Diaminoheptanedioate (R02735, EC 5.1.1.7). Catalysed by diaminopimelate epimerase: dapF (C380_03645).
meso-2,6-Diaminoheptanedioate => L-Lysine. meso-2,6-Diaminoheptanedioate <=> L-Lysine + CO2 (R00451, EC 4.1.1.20). Catalysed by diaminopimelate decarboxylase: C380_19140.

## Compounds on the reference map, across all species
Pyruvate; L-Glutamate; 2-Oxoglutarate; Oxaloacetate; Glycine; L-Alanine; L-Lysine; L-Aspartate; L-Arginine; L-Glutamine; L-Serine; L-Methionine; L-Ornithine; L-Phenylalanine; Acetaldehyde; L-Cysteine; D-Alanine; Putrescine; L-Histidine; L-Proline; Phenylpyruvate; L-Threonine; D-Glutamate; D-Aspartate; 5-Aminopentanoate; 2,5-Dioxopentanoate; D-Ornithine; N-Acetyl-L-glutamate; LL-2,6-Diaminoheptanedioate; meso-2,6-Diaminoheptanedioate; UDP-N-acetylmuramoyl-L-alanyl-D-glutamate; D-Lysine; D-Serine; D-Proline; D-Arginine; D-Cysteine; D-Glutamine; D-Threonine; D-Methionine; D-Alanyl-D-alanine; 5-Amino-2-oxopentanoic acid; Hydroxyproline; 4-Methylthio-2-oxobutanoic acid; Bacitracin; Cadaverine; D-Lombricine; 5-Oxo-D-proline; D-Phenylalanine; N-Phospho-D-lombricine; 6-Amino-2-oxohexanoate; 2-Amino-4-oxopentanoic acid; cis-4-Hydroxy-D-proline; 1-Pyrroline-2-carboxylate; 5-Guanidino-2-oxopentanoate; 5-D-Glutamyl-D-glutamyl-peptide; (2R,4S)-2,4-Diaminopentanoate; O-D-Alanyl-poly(ribitol phosphate); 1-Pyrroline-4-hydroxy-2-carboxylate; D-Alanyl-alanyl-poly(glycerolphosphate); (2R,5S)-2,5-Diaminohexanoate; N-Acetyl-D-phenylalanine; 2-Amino-5-oxohexanoate; Linatine; 2-Oxo-4-hydroxy-5-aminovalerate; Pyrrole-2-carboxylate; D-Histidine; Staphylopine; (2S)-2-Amino-4-{[(1R)-1-carboxy-2-(1H-imidazol-4-yl)ethyl]amino}butanoate; N-Acetyl-D-glutamate

## Modules complete in this genome
Hydroxyproline degradation, trans-4-hydroxy-L-proline => 2-oxoglutarate (M00948)

## Related pathways
Glycolysis / Gluconeogenesis; Citrate cycle (TCA cycle); Alanine, aspartate and glutamate metabolism; Glycine, serine and threonine metabolism; Cysteine and methionine metabolism; Lysine biosynthesis; Lysine degradation; Arginine and proline metabolism; Histidine metabolism; Phenylalanine metabolism; Peptidoglycan biosynthesis; Pyruvate metabolism
